# Biosynthesis of secondary metabolites - Streptococcus pyogenes MGAS315 (serotype M3)
KEGG pathway spg01110
Organism: Streptococcus pyogenes MGAS315 (serotype M3) (Prokaryotes > Bacteria > Bacilli > Streptococcus)
The steps and any description are KEGG's general ones. This genome's genes are matched to them by orthology.
Class: Pathway map

Shikimate pathway, phosphoenolpyruvate + erythrose-4P => chorismate (module M00022, complete in this genome):
(1) Phosphoenolpyruvate + D-Erythrose 4-phosphate <=> 2-Dehydro-3-deoxy-D-arabino-heptonate 7-phosphate. Phosphoenolpyruvate + D-Erythrose 4-phosphate + H2O <=> 2-Dehydro-3-deoxy-D-arabino-heptonate 7-phosphate + Orthophosphate (R01826, EC 2.5.1.54). Catalysed by 3-deoxy-7-phosphoheptulonate synthase: aroA.2 (SpyM3_1279).
(2) 2-Dehydro-3-deoxy-D-arabino-heptonate 7-phosphate <=> 3-Dehydroquinate. 2-Dehydro-3-deoxy-D-arabino-heptonate 7-phosphate <=> 3-Dehydroquinate + Orthophosphate (R03083, EC 4.2.3.4). Catalysed by 3-dehydroquinate synthase: aroB (SpyM3_1280).
(3) 3-Dehydroquinate <=> 3-Dehydroshikimate. 3-Dehydroquinate <=> 3-Dehydroshikimate + H2O (R03084, EC 4.2.1.10). Catalysed by 3-dehydroquinate dehydratase I: aroD (SpyM3_0543).
(4) 3-Dehydroshikimate <=> Shikimate. Shikimate + NADP+ <=> 3-Dehydroshikimate + NADPH + H+ (R02413, EC 1.1.1.25). Catalysed by shikimate dehydrogenase: aroE.2 (SpyM3_0378).
(5) Shikimate <=> Shikimate 3-phosphate. ATP + Shikimate <=> ADP + Shikimate 3-phosphate (R02412, EC 2.7.1.71). Catalysed by shikimate kinase: aroK (SpyM3_1026).
(6) Shikimate 3-phosphate <=> 5-O-(1-Carboxyvinyl)-3-phosphoshikimate. Phosphoenolpyruvate + Shikimate 3-phosphate <=> Orthophosphate + 5-O-(1-Carboxyvinyl)-3-phosphoshikimate (R03460, EC 2.5.1.19). Catalysed by 3-phosphoshikimate 1-carboxyvinyltransferase: aroA.1 (SpyM3_1027).
(7) 5-O-(1-Carboxyvinyl)-3-phosphoshikimate <=> Chorismate. 5-O-(1-Carboxyvinyl)-3-phosphoshikimate <=> Chorismate + Orthophosphate (R01714, EC 4.2.3.5). Catalysed by chorismate synthase: aroF (SpyM3_0544).

dTDP-L-Rha biosynthesis, Glc-1P => dTDP-L-Rha (module M00793, complete in this genome):
(1) D-Glucose 1-phosphate <=> dTDP-glucose. dTTP + D-Glucose 1-phosphate <=> Diphosphate + dTDP-glucose (R02328, EC 2.7.7.24). Catalysed by glucose-1-phosphate thymidylyltransferase: rmlA (SpyM3_0646).
(2) dTDP-glucose <=> dTDP-4-oxo-6-deoxy-D-glucose. dTDP-glucose <=> dTDP-4-oxo-6-deoxy-D-glucose + H2O (R06513, EC 4.2.1.46). Catalysed by dTDP-glucose 4,6-dehydratase: rmlB (SpyM3_0648).
(3) dTDP-4-oxo-6-deoxy-D-glucose <=> dTDP-4-dehydro-beta-L-rhamnose (R06514, EC 5.1.3.13). Catalysed by dTDP-4-dehydrorhamnose 3,5-epimerase: rmlC (SpyM3_0647).
(4) dTDP-4-dehydro-beta-L-rhamnose <=> dTDP-L-rhamnose. dTDP-L-rhamnose + NADP+ <=> dTDP-4-dehydro-beta-L-rhamnose + NADPH + H+ (R02777, EC 1.1.1.133). Catalysed by dTDP-4-dehydrorhamnose reductase: rmlD (SpyM3_0521).

C10-C20 isoprenoid biosynthesis, bacteria (module M00364, complete in this genome):
(1) Dimethylallyl diphosphate + Isopentenyl diphosphate <=> Geranyl diphosphate. Dimethylallyl diphosphate + Isopentenyl diphosphate <=> Diphosphate + Geranyl diphosphate (R01658, EC 2.5.1.1). Catalysed by geranylgeranyl diphosphate synthase, type II: fps (SpyM3_1154).
(2) Geranyl diphosphate + Isopentenyl diphosphate <=> trans,trans-Farnesyl diphosphate. Geranyl diphosphate + Isopentenyl diphosphate <=> Diphosphate + trans,trans-Farnesyl diphosphate (R02003, EC 2.5.1.10). Catalysed by geranylgeranyl diphosphate synthase, type II: fps.
(3) trans,trans-Farnesyl diphosphate + Isopentenyl diphosphate <=> Geranylgeranyl diphosphate. trans,trans-Farnesyl diphosphate + Isopentenyl diphosphate <=> Diphosphate + Geranylgeranyl diphosphate (R02061, EC 2.5.1.29). Catalysed by geranylgeranyl diphosphate synthase, type II: fps.

Cysteine biosynthesis, serine => cysteine (module M00021, complete in this genome):
(1) L-Serine <=> O-Acetyl-L-serine. L-Serine + Acetyl-CoA <=> O-Acetyl-L-serine + CoA (R00586, EC 2.3.1.30). Catalysed by serine O-acetyltransferase: cysE (SpyM3_1674).
(2) O-Acetyl-L-serine + Hydrogen sulfide <=> L-Cysteine. O-Acetyl-L-serine + Hydrogen sulfide <=> L-Cysteine + Acetate (R00897, EC 2.5.1.47). Catalysed by cysteine synthase: cysM (SpyM3_1363).

C5 isoprenoid biosynthesis, mevalonate pathway (module M00095, partly present):
(1) Acetyl-CoA <=> Acetoacetyl-CoA. 2 Acetyl-CoA <=> CoA + Acetoacetyl-CoA (R00238, EC 2.3.1.9). Catalysed by acetyl-CoA C-acetyltransferase: SpyM3_0108, SpyM3_0369, atoB (SpyM3_1378).
(2) Acetoacetyl-CoA + Acetyl-CoA <=> (S)-3-Hydroxy-3-methylglutaryl-CoA. (S)-3-Hydroxy-3-methylglutaryl-CoA + CoA <=> Acetyl-CoA + H2O + Acetoacetyl-CoA (R01978, EC 2.3.3.10). Catalysed by hydroxymethylglutaryl-CoA synthase: mvaS.2 (SpyM3_0600).
(3) (S)-3-Hydroxy-3-methylglutaryl-CoA <=> (R)-Mevalonate. Reaction R02082. No gene is listed for this step.
(4) (R)-Mevalonate <=> (R)-5-Phosphomevalonate. ATP + (R)-Mevalonate <=> ADP + (R)-5-Phosphomevalonate (R02245, EC 2.7.1.36). Catalysed by mevalonate kinase: mvaK1 (SpyM3_0595).
(5) (R)-5-Phosphomevalonate <=> (R)-5-Diphosphomevalonate. ATP + (R)-5-Phosphomevalonate <=> ADP + (R)-5-Diphosphomevalonate (R03245, EC 2.7.4.2). Catalysed by phosphomevalonate kinase: mvaK2 (SpyM3_0597).
(6) (R)-5-Diphosphomevalonate <=> Isopentenyl diphosphate. ATP + (R)-5-Diphosphomevalonate <=> ADP + Orthophosphate + Isopentenyl diphosphate + CO2 (R01121, EC 4.1.1.33). Catalysed by diphosphomevalonate decarboxylase: mvaD (SpyM3_0596).
(7) Isopentenyl diphosphate <=> Dimethylallyl diphosphate (R01123, EC 5.3.3.2). Catalysed by isopentenyl-diphosphate Delta-isomerase: SpyM3_0598.

Ornithine-ammonia cycle (module M00978, partly present):
(1) Ammonia <=> L-Glutamine. ATP + L-Glutamate + Ammonia <=> ADP + Orthophosphate + L-Glutamine (R00253, EC 6.3.1.2). Catalysed by glutamine synthetase: glnA (SpyM3_1621).
(2) L-Glutamine <=> Carbamoyl phosphate. 2 ATP + L-Glutamine + HCO3- + H2O <=> 2 ADP + Orthophosphate + L-Glutamate + Carbamoyl phosphate (R00575, EC 6.3.5.5). Catalysed by carbamoyl-phosphate synthase large subunit: carB (SpyM3_0562); carbamoyl-phosphate synthase small subunit: carA (SpyM3_0561).
(3) Carbamoyl phosphate <=> L-Citrulline. Carbamoyl phosphate + L-Ornithine <=> Orthophosphate + L-Citrulline (R01398, EC 2.1.3.3). Catalysed by ornithine carbamoyltransferase: arcB (SpyM3_1194).
(4) L-Citrulline <=> N-(L-Arginino)succinate. Reaction R01954. No gene is listed for this step.
(5) N-(L-Arginino)succinate <=> L-Arginine. Reaction R01086. No gene is listed for this step.
(6) L-Arginine <=> CO2 + Ammonia. Reaction R13308. No gene is listed for this step.

Further reactions:
* (S)-3-Hydroxy-3-methylglutaryl-CoA <=> (R)-Mevalonate. (R)-Mevalonate + CoA + 2 NAD+ <=> (S)-3-Hydroxy-3-methylglutaryl-CoA + 2 NADH + 2 H+ (R02081, EC 1.1.1.88). Catalysed by hydroxymethylglutaryl-CoA reductase: mvaS.1 (SpyM3_0599).
* 3-Methyl-2-oxobutanoic acid <=> L-Valine. L-Valine + 2-Oxoglutarate <=> 3-Methyl-2-oxobutanoic acid + L-Glutamate (R01214, EC 2.6.1.42). Catalysed by branched-chain amino acid aminotransferase: bcaT (SpyM3_0626).
* (S)-3-Methyl-2-oxopentanoic acid <=> L-Isoleucine. L-Isoleucine + 2-Oxoglutarate <=> (S)-3-Methyl-2-oxopentanoic acid + L-Glutamate (R02199, EC 2.6.1.42). Catalysed by branched-chain amino acid aminotransferase: bcaT.
* Glycine <=> L-Serine. 5,10-Methylenetetrahydrofolate + Glycine + H2O <=> Tetrahydrofolate + L-Serine (R00945, EC 2.1.2.1). Catalysed by glycine hydroxymethyltransferase: SpyM3_0803.
* Glycine <=> Ammonia. Glycine + Tetrahydrofolate + NAD+ <=> 5,10-Methylenetetrahydrofolate + Ammonia + CO2 + NADH + H+ (R01221, EC 1.4.1.27). Catalysed by dihydrolipoyl dehydrogenase: acoL (SpyM3_0664).
* 5-Amino-6-(5'-phospho-D-ribitylamino)uracil <=> 5-Amino-6-(1-D-ribitylamino)uracil. 5-Amino-6-(5'-phospho-D-ribitylamino)uracil + H2O <=> 5-Amino-6-(1-D-ribitylamino)uracil + Orthophosphate (R07280, EC 3.1.3.104). Catalysed by 5-amino-6-(5-phospho-D-ribitylamino)uracil phosphatase: SpyM3_1510.
* Riboflavin <=> FMN. ATP + Riboflavin <=> ADP + FMN (R00549, EC 2.7.1.26). Catalysed by riboflavin kinase / FMN adenylyltransferase: mreA (SpyM3_0886).
* FMN <=> FAD. ATP + FMN <=> Diphosphate + FAD (R00161, EC 2.7.7.2). Catalysed by riboflavin kinase / FMN adenylyltransferase: mreA.
* D-Fructose 6-phosphate <=> D-Mannose 6-phosphate. D-Mannose 6-phosphate <=> D-Fructose 6-phosphate (R00772, EC 5.3.1.8). Catalysed by mannose-6-phosphate isomerase: pmi (SpyM3_1566).
* Anthraniloyl-CoA <=> 2-Methylquinolin-4-ol. Anthraniloyl-CoA + 2 Malonyl-CoA <=> 2-Methylquinolin-4-ol + 3 CO2 + 3 CoA (R12049, EC 2.3.1.-). Catalysed by acyl carrier protein: acpP.1 (SpyM3_0018), acpP.2 (SpyM3_1526).
* L-Methionine <=> S-Adenosyl-L-methionine. Orthophosphate + Diphosphate + S-Adenosyl-L-methionine <=> ATP + L-Methionine + H2O (R00177, EC 2.5.1.6). Catalysed by S-adenosylmethionine synthetase: SpyM3_0382, metK (SpyM3_1034).
* Chorismate <=> Anthranilate. Chorismate + Ammonia <=> Anthranilate + Pyruvate + H2O (R00985, EC 4.1.3.27). Catalysed by anthranilate synthase component II: trpG (SpyM3_1713).
* Chorismate <=> Anthranilate. Chorismate + L-Glutamine <=> Anthranilate + Pyruvate + L-Glutamate (R00986, EC 4.1.3.27). Catalysed by anthranilate synthase component II: trpG.
* 2-Dehydropantoate <=> (R)-Pantoate. (R)-Pantoate + NADP+ <=> 2-Dehydropantoate + NADPH + H+ (R02472, EC 1.1.1.169). Catalysed by 2-dehydropantoate 2-reductase: apbA (SpyM3_0577).
* Chorismate <=> Prephenate (R01715, EC 5.4.99.5). Catalysed by chorismate mutase: SpyM3_0472.
* trans,trans-Farnesyl diphosphate <=> di-trans,poly-cis-Undecaprenyl diphosphate. trans,trans-Farnesyl diphosphate + 8 Isopentenyl diphosphate <=> di-trans,poly-cis-Undecaprenyl diphosphate + 8 Diphosphate (R06447, EC 2.5.1.31). Catalysed by undecaprenyl diphosphate synthase: uppS (SpyM3_1691).
* Acyl-carrier protein + Malonyl-CoA <=> Malonyl-[acyl-carrier protein]. Malonyl-CoA + Acyl-carrier protein <=> CoA + Malonyl-[acyl-carrier protein] (R01626, EC 2.3.1.39). Catalysed by [acyl-carrier-protein] S-malonyltransferase: fabD (SpyM3_1524).
* Acetyl-CoA <=> Malonyl-CoA. ATP + Acetyl-CoA + HCO3- <=> ADP + Orthophosphate + Malonyl-CoA (R00742, EC 6.4.1.2). Catalysed by acetyl-CoA carboxylase, biotin carboxylase subunit: accC (SpyM3_1519); acetyl-CoA carboxylase carboxyl transferase subunit alpha: accA (SpyM3_1517); acetyl-CoA carboxylase carboxyl transferase subunit beta: accD (SpyM3_1518); acetyl-CoA carboxylase biotin carboxyl carrier protein: accB (SpyM3_1521).
* cis-beta-D-Glucosyl-2-hydroxycinnamate <=> cis-2-Hydroxycinnamate. cis-beta-D-Glucosyl-2-hydroxycinnamate + H2O <=> cis-2-Hydroxycinnamate + D-Glucose (R04998, EC 3.2.1.21). Catalysed by beta-glucosidase: SpyM3_1293.
* Malonyl-CoA <=> Dodecanoyl-[acyl-carrier protein]. Malonyl-CoA + Acetyl-CoA <=> Dodecanoyl-[acyl-carrier protein] (R11671). Catalysed by 3-oxoacyl-[acyl-carrier protein] reductase: SpyM3_0309, fabG (SpyM3_1523); [acyl-carrier-protein] S-malonyltransferase: fabD.
* Pyruvate <=> Phosphoenolpyruvate. ATP + Pyruvate <=> ADP + Phosphoenolpyruvate (R00200, EC 2.7.1.40). Catalysed by pyruvate kinase: pyk (SpyM3_0912).
* Pyruvate <=> Acetyl-CoA. Pyruvate + CoA + NAD+ <=> Acetyl-CoA + CO2 + NADH + H+ (R00209, EC 1.2.1.104). Catalysed by pyruvate dehydrogenase E1 component subunit alpha: acoA (SpyM3_0661); pyruvate dehydrogenase E1 component subunit beta: acoB (SpyM3_0662); dihydrolipoyl dehydrogenase: acoL; pyruvate dehydrogenase E2 component (dihydrolipoyllysine-residue acetyltransferase): acoC (SpyM3_0663).
* Dimethylallyl diphosphate <=> tRNA containing 6-isopentenyladenosine. Dimethylallyl diphosphate + tRNA adenine <=> Diphosphate + tRNA containing 6-isopentenyladenosine (R01122, EC 2.5.1.75). Catalysed by tRNA dimethylallyltransferase: miaA (SpyM3_0634).
* Diacetyl <=> (S)-Acetoin. Diacetyl + NADH + H+ <=> (S)-Acetoin + NAD+ (R09078, EC 1.1.1.304). Catalysed by meso-butanediol dehydrogenase / (S,S)-butanediol dehydrogenase / diacetyl reductase: SpyM3_0458.
* L-Valine <=> 3-Methyl-2-oxobutanoic acid. L-Valine + Pyruvate <=> 3-Methyl-2-oxobutanoic acid + L-Alanine (R01215, EC 2.6.1.66). Catalysed by alanine-synthesizing transaminase: SpyM3_1545.
* 2-Oxoglutarate <=> Succinyl-CoA. 2-Oxoglutarate + CoA + NAD+ <=> Succinyl-CoA + CO2 + NADH + H+ (R08549, EC 1.2.1.105). Catalysed by dihydrolipoyl dehydrogenase: acoL.
* L-Glutamate <=> L-Glutamyl 5-phosphate. ATP + L-Glutamate <=> ADP + L-Glutamyl 5-phosphate (R00239, EC 2.7.2.11). Catalysed by glutamate 5-kinase: proB (SpyM3_1407).
* 3-Phospho-D-glycerate <=> 3-Phospho-D-glyceroyl phosphate. ATP + 3-Phospho-D-glycerate <=> ADP + 3-Phospho-D-glyceroyl phosphate (R01512, EC 2.7.2.3). Catalysed by phosphoglycerate kinase: pgk (SpyM3_1624).
* L-Serine <=> Pyruvate. L-Serine <=> Pyruvate + Ammonia (R00220, EC 4.3.1.17). Catalysed by L-serine dehydratase: sdhB (SpyM3_1841), sdhA (SpyM3_1842).
* L-Cystathionine <=> L-Homocysteine. L-Cystathionine + H2O <=> L-Homocysteine + Ammonia + Pyruvate (R01286, EC 4.4.1.13). Catalysed by cysteine-S-conjugate beta-lyase: metB (SpyM3_0133).
* 2-Oxo-5-methylthiopentanoic acid <=> Homomethionine. 2-Oxo-5-methylthiopentanoic acid + L-Amino acid <=> Homomethionine + 2-Oxo acid (R08622, EC 2.6.1.-). Catalysed by branched-chain amino acid aminotransferase: bcaT.
* D-Glycerate <=> 2-Phospho-D-glycerate. D-Glycerate + ATP <=> 2-Phospho-D-glycerate + ADP (R08572, EC 2.7.1.165). Catalysed by glycerate 2-kinase: SpyM3_1641.
* 2-Phospho-D-glycerate <=> Phosphoenolpyruvate. 2-Phospho-D-glycerate <=> Phosphoenolpyruvate + H2O (R00658, EC 4.2.1.11). Catalysed by enolase 1/2/3: eno (SpyM3_0479).
* 2-Phospho-D-glycerate <=> 3-Phospho-D-glycerate (R01518, EC 5.4.2.11). Catalysed by 2,3-bisphosphoglycerate-dependent phosphoglycerate mutase: gpmA (SpyM3_1090).
* Ammonia <=> Carbamoyl phosphate. ATP + Ammonia + HCO3- <=> ADP + Carbamoyl phosphate + H2O (R00150, EC 2.7.2.2). Catalysed by carbamate kinase: arcC (SpyM3_1191).
* Ammonia <=> L-Glutamine. L-Glutamine + H2O <=> L-Glutamate + Ammonia (R00256, EC 6.3.5.5). Catalysed by carbamoyl-phosphate synthase large subunit: carB; carbamoyl-phosphate synthase small subunit: carA.
* L-Proline <=> (S)-1-Pyrroline-5-carboxylate. L-Proline + NAD+ <=> (S)-1-Pyrroline-5-carboxylate + NADH + H+ (R01248, EC 1.5.1.2). Catalysed by pyrroline-5-carboxylate reductase: proC (SpyM3_0088).
* L-Proline <=> (S)-1-Pyrroline-5-carboxylate. L-Proline + NADP+ <=> (S)-1-Pyrroline-5-carboxylate + NADPH + H+ (R01251, EC 1.5.1.2). Catalysed by pyrroline-5-carboxylate reductase: proC.
* ATP + Glycerol <=> ADP + sn-Glycerol 3-phosphate (R00847, EC 2.7.1.30). Catalysed by glycerol kinase: glpK (SpyM3_1468).
* Links Glycerol and Glycerone. Glycerol + NAD+ <=> Glycerone + NADH + H+ (R01034, EC 1.1.1.6). Catalysed by glycerol dehydrogenase: gldA (SpyM3_1747).
* Phosphatidate <=> CDP-diacylglycerol. CTP + Phosphatidate <=> Diphosphate + CDP-diacylglycerol (R01799, EC 2.7.7.41). Catalysed by phosphatidate cytidylyltransferase: cdsA (SpyM3_1690).
* Phosphatidate <=> 1-Acyl-sn-glycerol 3-phosphate. Phosphatidate + CoA <=> 1-Acyl-sn-glycerol 3-phosphate + Acyl-CoA (R02241, EC 2.3.1.51). Catalysed by 1-acyl-sn-glycerol-3-phosphate acyltransferase: SpyM3_1075.
* 1,2-Diacyl-sn-glycerol <=> Phosphatidate. ATP + 1,2-Diacyl-sn-glycerol <=> ADP + Phosphatidate (R02240, EC 2.7.1.107). Catalysed by diacylglycerol kinase (ATP): SpyM3_0492.
* L-Glutamate 5-semialdehyde <=> L-Glutamyl 5-phosphate. L-Glutamate 5-semialdehyde + Orthophosphate + NADP+ <=> L-Glutamyl 5-phosphate + NADPH + H+ (R03313, EC 1.2.1.41). Catalysed by glutamate-5-semialdehyde dehydrogenase: proA (SpyM3_1406).
* sn-Glycerol 3-phosphate <=> Glycerone phosphate. sn-Glycerol 3-phosphate + NAD+ <=> Glycerone phosphate + NADH + H+ (R00842, EC 1.1.1.94). Catalysed by glycerol-3-phosphate dehydrogenase (NAD(P)+): gpdA (SpyM3_0161).
* sn-Glycerol 3-phosphate <=> Glycerone phosphate. sn-Glycerol 3-phosphate + NADP+ <=> Glycerone phosphate + NADPH + H+ (R00844, EC 1.1.1.94). Catalysed by glycerol-3-phosphate dehydrogenase (NAD(P)+): gpdA.
* sn-Glycerol 3-phosphate <=> Glycerone phosphate. sn-Glycerol 3-phosphate + Oxygen <=> Glycerone phosphate + Hydrogen peroxide (R00846, EC 1.1.3.21). Catalysed by alpha-glycerophosphate oxidase: glpO (SpyM3_1467).
* sn-Glycerol 3-phosphate <=> 1-Acyl-sn-glycerol 3-phosphate. Acyl phosphate + sn-Glycerol 3-phosphate <=> 1-Acyl-sn-glycerol 3-phosphate + Orthophosphate (R12241, EC 2.3.1.275). Catalysed by acyl phosphate:glycerol-3-phosphate acyltransferase: SpyM3_0623.
* D-Ribulose 5-phosphate <=> D-Xylulose 5-phosphate (R01529, EC 5.1.3.1). Catalysed by ribulose-phosphate 3-epimerase: rpe (SpyM3_0192).
* D-Fructose 6-phosphate <=> D-Fructose 1,6-bisphosphate. ATP + D-Fructose 6-phosphate <=> ADP + D-Fructose 1,6-bisphosphate (R00756, EC 2.7.1.11). Catalysed by 6-phosphofructokinase 1: pfk (SpyM3_0913).
* D-Fructose 1,6-bisphosphate <=> Glycerone phosphate + D-Glyceraldehyde 3-phosphate (R01068, EC 4.1.2.13). Catalysed by fructose-bisphosphate aldolase, class II: fba (SpyM3_1630).
* D-Glyceraldehyde 3-phosphate <=> Glycerone phosphate (R01015, EC 5.3.1.1). Catalysed by triosephosphate isomerase (TIM): tpi (SpyM3_0433).
* D-Glyceraldehyde 3-phosphate <=> 3-Phospho-D-glyceroyl phosphate. D-Glyceraldehyde 3-phosphate + Orthophosphate + NAD+ <=> 3-Phospho-D-glyceroyl phosphate + NADH + H+ (R01061, EC 1.2.1.12). Catalysed by glyceraldehyde 3-phosphate dehydrogenase (phosphorylating): plr (SpyM3_0201).
* D-Glyceraldehyde 3-phosphate + D-Fructose 6-phosphate <=> D-Erythrose 4-phosphate + D-Xylulose 5-phosphate. D-Fructose 6-phosphate + D-Glyceraldehyde 3-phosphate <=> D-Erythrose 4-phosphate + D-Xylulose 5-phosphate (R01067, EC 2.2.1.1). Catalysed by transketolase: tkt (SpyM3_1462).
* D-Glyceraldehyde 3-phosphate + Sedoheptulose 7-phosphate <=> D-Xylulose 5-phosphate + D-Ribose 5-phosphate. Sedoheptulose 7-phosphate + D-Glyceraldehyde 3-phosphate <=> D-Ribose 5-phosphate + D-Xylulose 5-phosphate (R01641, EC 2.2.1.1). Catalysed by transketolase: tkt.
* D-Ribose 5-phosphate <=> 5-Phospho-alpha-D-ribose 1-diphosphate. ATP + D-Ribose 5-phosphate <=> AMP + 5-Phospho-alpha-D-ribose 1-diphosphate (R01049, EC 2.7.6.1). Catalysed by ribose-phosphate pyrophosphokinase: prsA (SpyM3_0015), prs (SpyM3_0782).
* D-Ribose 5-phosphate <=> D-Ribulose 5-phosphate (R01056, EC 5.3.1.6). Catalysed by ribose 5-phosphate isomerase A: rpiA (SpyM3_0608).
* D-Glyceraldehyde 3-phosphate + Sedoheptulose 7-phosphate <=> D-Erythrose 4-phosphate + D-Fructose 6-phosphate. Sedoheptulose 7-phosphate + D-Glyceraldehyde 3-phosphate <=> D-Erythrose 4-phosphate + D-Fructose 6-phosphate (R08575, EC 2.2.1.2). Catalysed by transaldolase: tal (SpyM3_1463), SpyM3_1677.
* 2-Oxoadipate <=> Glutaryl-CoA. 2-Oxoadipate + CoA + NAD+ <=> Glutaryl-CoA + CO2 + NADH + H+ (R01933, EC 1.2.1.-). Catalysed by dihydrolipoyl dehydrogenase: acoL.
* L-Arginine <=> L-Citrulline. L-Arginine + H2O <=> L-Citrulline + Ammonia (R00552, EC 3.5.3.6). Catalysed by arginine deiminase: sagP (SpyM3_1196).
* D-Glucose 1-phosphate <=> alpha-D-Glucose 6-phosphate (R00959, EC 5.4.2.2). Catalysed by phosphoglucomutase: pgmA (SpyM3_0864), SpyM3_1158.
* alpha-D-Glucose 6-phosphate <=> beta-D-Glucose 6-phosphate (R02739, EC 5.3.1.9). Catalysed by glucose-6-phosphate isomerase: pgi (SpyM3_0156).
* alpha-D-Glucose 6-phosphate <=> beta-D-Fructose 6-phosphate (R02740, EC 5.3.1.9). Catalysed by glucose-6-phosphate isomerase: pgi.
* alpha-D-Glucose 6-phosphate <=> D-Fructose 6-phosphate (R13199, EC 5.3.1.9). Catalysed by glucose-6-phosphate isomerase: pgi.
* D-Glucose 1-phosphate <=> D-Glucose 6-phosphate (R08639, EC 5.4.2.2). Catalysed by phosphoglucomutase: pgmA, SpyM3_1158.
* D-Glucose 6-phosphate <=> D-Glucose. ATP + D-Glucose <=> ADP + D-Glucose 6-phosphate (R00299, EC 2.7.1.2). Catalysed by glucokinase: glcK (SpyM3_1180).
* D-Glucose 6-phosphate <=> D-Fructose 6-phosphate (R00771, EC 5.3.1.9). Catalysed by glucose-6-phosphate isomerase: pgi.
* 1D-myo-Inositol 3-phosphate <=> myo-Inositol. 1D-myo-Inositol 3-phosphate + H2O <=> myo-Inositol + Orthophosphate (R01187, EC 3.1.3.25). Catalysed by myo-inositol-1(or 4)-monophosphatase: SpyM3_0883.
* Starch <=> D-Glucose 1-phosphate. Starch + Orthophosphate <=> Amylose + D-Glucose 1-phosphate (R02111, EC 2.4.1.1). Catalysed by glycogen phosphorylase: glgP (SpyM3_0980); 4-alpha-glucanotransferase: malQ (SpyM3_0981).
* Aminofructose 6-phosphate <=> Iminoerythrose 4-phosphate. Aminofructose 6-phosphate + D-Ribose 5-phosphate <=> Iminoerythrose 4-phosphate + Sedoheptulose 7-phosphate (R06590, EC 2.2.1.1). Catalysed by transketolase: tkt.
* AMP <=> ADP. ATP + AMP <=> 2 ADP (R00127, EC 2.7.4.3). Catalysed by adenylate kinase: adk (SpyM3_0061).
* IMP <=> 1-(5'-Phosphoribosyl)-5-formamido-4-imidazolecarboxamide. IMP + H2O <=> 1-(5'-Phosphoribosyl)-5-formamido-4-imidazolecarboxamide (R01127, EC 3.5.4.10). Catalysed by phosphoribosylaminoimidazolecarboxamide formyltransferase / IMP cyclohydrolase: purH (SpyM3_0024).
* IMP <=> Xanthosine 5'-phosphate. IMP + NAD+ + H2O <=> Xanthosine 5'-phosphate + NADH + H+ (R01130, EC 1.1.1.205). Catalysed by IMP dehydrogenase: guaB (SpyM3_1857).
* Xanthosine 5'-phosphate <=> Xanthine. Xanthosine 5'-phosphate + Diphosphate <=> Xanthine + 5-Phospho-alpha-D-ribose 1-diphosphate (R02142, EC 2.4.2.22, 2.4.2.8). Catalysed by hypoxanthine phosphoribosyltransferase: hpt (SpyM3_0011); xanthine phosphoribosyltransferase: xpt (SpyM3_0794).
* Xanthosine 5'-phosphate <=> Xanthosine. Xanthosine 5'-phosphate + H2O <=> Xanthosine + Orthophosphate (R02719, EC 3.1.3.5). Catalysed by 5'-nucleotidase: SpyM3_0591.
* Xanthosine <=> Xanthine. Xanthosine + Orthophosphate <=> Xanthine + alpha-D-Ribose 1-phosphate (R02297, EC 2.4.2.1). Catalysed by purine-nucleoside phosphorylase: punA (SpyM3_0611); purine-nucleoside phosphorylase: deoD2 (SpyM3_0612).
* L-Asparagine <=> L-Aspartate. ATP + L-Aspartate + Ammonia <=> AMP + Diphosphate + L-Asparagine (R00483, EC 6.3.1.1). Catalysed by aspartate--ammonia ligase: asnA (SpyM3_1190).
* L-Asparagine <=> L-Aspartate. L-Asparagine + H2O <=> L-Aspartate + Ammonia (R00485, EC 3.5.1.1). Catalysed by L-asparaginase: asnB (SpyM3_1548).
* (S)-Lactate <=> Pyruvate. (S)-Lactate + NAD+ <=> Pyruvate + NADH + H+ (R00703, EC 1.1.1.27). Catalysed by L-lactate dehydrogenase: ldh (SpyM3_0809).
* Ethanol <=> Acetaldehyde. Ethanol + NAD+ <=> Acetaldehyde + NADH + H+ (R00754, EC 1.1.1.1). Catalysed by acetaldehyde dehydrogenase / alcohol dehydrogenase: adh2 (SpyM3_0036); alcohol dehydrogenase, propanol-preferring: adh1 (SpyM3_0037).
* 5-Phosphoribosylamine <=> 5-Phospho-alpha-D-ribose 1-diphosphate. 5-Phosphoribosylamine + Diphosphate + L-Glutamate <=> L-Glutamine + 5-Phospho-alpha-D-ribose 1-diphosphate + H2O (R01072, EC 2.4.2.14). Catalysed by amidophosphoribosyltransferase: purF (SpyM3_0021).
* L-Leucine <=> 4-Methyl-2-oxopentanoate. L-Leucine + 2-Oxoglutarate <=> 4-Methyl-2-oxopentanoate + L-Glutamate (R01090, EC 2.6.1.42). Catalysed by branched-chain amino acid aminotransferase: bcaT.
* beta-D-Glucose <=> beta-D-Glucose 6-phosphate. ATP + beta-D-Glucose <=> ADP + beta-D-Glucose 6-phosphate (R01600, EC 2.7.1.2). Catalysed by glucokinase: glcK.
* Apo-[acyl-carrier protein] <=> Acyl-carrier protein. CoA + Apo-[acyl-carrier protein] <=> Adenosine 3',5'-bisphosphate + Acyl-carrier protein (R01625, EC 2.7.8.7). Catalysed by holo-[acyl-carrier protein] synthase: acpS (SpyM3_1564).
* alpha-D-Glucose <=> alpha-D-Glucose 6-phosphate. ATP + alpha-D-Glucose <=> ADP + alpha-D-Glucose 6-phosphate (R01786, EC 2.7.1.2). Catalysed by glucokinase: glcK.
* Prunasin <=> Mandelonitrile. Prunasin + H2O <=> Mandelonitrile + D-Glucose (R02558, EC 3.2.1.21). Catalysed by beta-glucosidase: SpyM3_1293.
* (R,R)-Butane-2,3-diol <=> (R)-Acetoin. (R,R)-Butane-2,3-diol + NAD+ <=> (R)-Acetoin + NADH + H+ (R02946, EC 1.1.1.4). Catalysed by meso-butanediol dehydrogenase / (S,S)-butanediol dehydrogenase / diacetyl reductase: SpyM3_0458.
* Prunasin <=> Amygdalin. Prunasin + D-Glucose <=> Amygdalin + H2O (R02985, EC 3.2.1.21). Catalysed by beta-glucosidase: SpyM3_1293.
* (S,S)-Butane-2,3-diol <=> (S)-Acetoin. (S,S)-Butane-2,3-diol + NAD+ <=> (S)-Acetoin + NADH + H+ (R03707, EC 1.1.1.76). Catalysed by meso-butanediol dehydrogenase / (S,S)-butanediol dehydrogenase / diacetyl reductase: SpyM3_0458.
* 5-Phosphoribosylamine <=> 5'-Phosphoribosylglycinamide. ATP + 5-Phosphoribosylamine + Glycine <=> ADP + Orthophosphate + 5'-Phosphoribosylglycinamide (R04144, EC 6.3.4.13). Catalysed by phosphoribosylamine---glycine ligase: purD (SpyM3_0026).
* 5'-Phosphoribosylglycinamide <=> 5'-Phosphoribosyl-N-formylglycinamide. 10-Formyltetrahydrofolate + 5'-Phosphoribosylglycinamide <=> Tetrahydrofolate + 5'-Phosphoribosyl-N-formylglycinamide (R04325, EC 2.1.2.2). Catalysed by phosphoribosylglycinamide formyltransferase 1: purN (SpyM3_0023).
* 5'-Phosphoribosyl-N-formylglycinamide <=> 2-(Formamido)-N1-(5'-phosphoribosyl)acetamidine. ATP + 5'-Phosphoribosyl-N-formylglycinamide + L-Glutamine + H2O <=> ADP + Orthophosphate + 2-(Formamido)-N1-(5'-phosphoribosyl)acetamidine + L-Glutamate (R04463, EC 6.3.5.3). Catalysed by phosphoribosylformylglycinamidine synthase: purL (SpyM3_0020).
* 2-(Formamido)-N1-(5'-phosphoribosyl)acetamidine <=> Aminoimidazole ribotide. ATP + 2-(Formamido)-N1-(5'-phosphoribosyl)acetamidine <=> ADP + Orthophosphate + Aminoimidazole ribotide (R04208, EC 6.3.3.1). Catalysed by phosphoribosylformylglycinamidine cyclo-ligase: purM (SpyM3_0022).
* Aminoimidazole ribotide <=> 5-Carboxyamino-1-(5-phospho-D-ribosyl)imidazole. ATP + Aminoimidazole ribotide + HCO3- <=> ADP + Orthophosphate + 5-Carboxyamino-1-(5-phospho-D-ribosyl)imidazole (R07404, EC 6.3.4.18). Catalysed by 5-(carboxyamino)imidazole ribonucleotide synthase: purK (SpyM3_0028).
* 5-Carboxyamino-1-(5-phospho-D-ribosyl)imidazole <=> 1-(5-Phospho-D-ribosyl)-5-amino-4-imidazolecarboxylate (R07405, EC 5.4.99.18). Catalysed by 5-(carboxyamino)imidazole ribonucleotide mutase: purE (SpyM3_0027).
* 1-(5-Phospho-D-ribosyl)-5-amino-4-imidazolecarboxylate <=> 1-(5'-Phosphoribosyl)-5-amino-4-(N-succinocarboxamide)-imidazole. ATP + 1-(5-Phospho-D-ribosyl)-5-amino-4-imidazolecarboxylate + L-Aspartate <=> ADP + Orthophosphate + 1-(5'-Phosphoribosyl)-5-amino-4-(N-succinocarboxamide)-imidazole (R04591, EC 6.3.2.6). Catalysed by phosphoribosylaminoimidazole-succinocarboxamide synthase: purC (SpyM3_0019).
* 1-(5'-Phosphoribosyl)-5-amino-4-(N-succinocarboxamide)-imidazole <=> 1-(5'-Phosphoribosyl)-5-amino-4-imidazolecarboxamide. 1-(5'-Phosphoribosyl)-5-amino-4-(N-succinocarboxamide)-imidazole <=> Fumarate + 1-(5'-Phosphoribosyl)-5-amino-4-imidazolecarboxamide (R04559, EC 4.3.2.2). Catalysed by adenylosuccinate lyase: purB (SpyM3_0030).
* 1-(5'-Phosphoribosyl)-5-amino-4-imidazolecarboxamide <=> 1-(5'-Phosphoribosyl)-5-formamido-4-imidazolecarboxamide. 10-Formyltetrahydrofolate + 1-(5'-Phosphoribosyl)-5-amino-4-imidazolecarboxamide <=> Tetrahydrofolate + 1-(5'-Phosphoribosyl)-5-formamido-4-imidazolecarboxamide (R04560, EC 2.1.2.3). Catalysed by phosphoribosylaminoimidazolecarboxamide formyltransferase / IMP cyclohydrolase: purH.
* meso-2,3-Butanediol <=> (R)-Acetoin. meso-2,3-Butanediol + NAD+ <=> (R)-Acetoin + NADH + H+ (R10505, EC 1.1.1.-). Catalysed by meso-butanediol dehydrogenase / (S,S)-butanediol dehydrogenase / diacetyl reductase: SpyM3_0458.
* Links Sinigrin and Sinigrin-6-phosphate. Sinigrin + Protein N(pi)-phospho-L-histidine <=> Sinigrin-6-phosphate + Protein histidine (R13791, EC 2.7.1.-). Catalysed by beta-glucoside PTS system EIICBA component: SpyM3_0404.
* UDP-glucose <=> D-Glucose 1-phosphate. UTP + D-Glucose 1-phosphate <=> Diphosphate + UDP-glucose (R00289, EC 2.7.7.9). Catalysed by UTP--glucose-1-phosphate uridylyltransferase: hasC.2 (SpyM3_0160), hasC (SpyM3_1853).
* D-Fructose <=> D-Fructose 6-phosphate. ATP + D-Fructose <=> ADP + D-Fructose 6-phosphate (R00760, EC 2.7.1.4). Catalysed by fructokinase: scrK (SpyM3_1567).
* Sucrose <=> D-Fructose. Sucrose + H2O <=> D-Fructose + D-Glucose (R00801, EC 3.2.1.26). Catalysed by beta-fructofuranosidase: scrB (SpyM3_1570).
* Enzyme N6-(dihydrolipoyl)lysine + NAD+ <=> Enzyme N6-(lipoyl)lysine + NADH + H+ (R07618, EC 1.8.1.4). Catalysed by dihydrolipoyl dehydrogenase: acoL.
* Sinigrin-6-phosphate + H2O <=> Allyl isothiocyanate + Sulfate + D-Glucose 6-phosphate (R13792, EC 3.2.1.86). Catalysed by 6-phospho-beta-glucosidase: bglA.1 (SpyM3_0405), bglA.2 (SpyM3_1007).

Other genes on the map:
* plsX (SpyM3_0017): putative fatty acid/phospholipid synthesis protein [K03621; EC 2.3.1.274]

Modules complete in this genome:
* Cysteine biosynthesis, serine => cysteine (M00021)
* Shikimate pathway, phosphoenolpyruvate + erythrose-4P => chorismate (M00022)
* C10-C20 isoprenoid biosynthesis, bacteria (M00364)
* dTDP-L-Rha biosynthesis, Glc-1P => dTDP-L-Rha (M00793)
